Glycerolipid metabolism in Saccharomyces cerevisiae S288C (part 2 of 2)
Subsystem of Model Exported from COBRA Toolbox (hongzhonglu/yeast_GEM_multi_omics_analysis), a genome-scale metabolic model of Saccharomyces cerevisiae S288C. It holds 187 reactions and 24 genes.

- palmitoleoyl-CoA(4-) + diglyceride (1-16:0, 2-18:1) => CoA + triglyceride (1-16:0, 2-18:1, 3-16:1) in the cytoplasm. diacylglycerol acyltransferase (1-16:0, 2-18:1, 3-16:1), lipid particle, encoded by DGA1 [YOR245C].
- triglyceride (1-16:0, 2-18:1, 3-16:1) + H2O => H+ + palmitoleate + diglyceride (1-16:0, 2-18:1) in the cytoplasm. TAG lipase (1-16:0, 2-18:1, 3-16:1), lipid particle, encoded by LDH1 [YBR204C] or TGL4 [YKR089C] or TGL3 [YMR313C] or TGL5 [YOR081C].
- stearoyl-CoA + diglyceride (1-16:0, 2-18:1) => CoA + triglyceride (1-16:0, 2-18:1, 3-18:0) in the cytoplasm. diacylglycerol acyltransferase (1-16:0, 2-18:1, 3-18:0), lipid particle, encoded by DGA1 [YOR245C].
- triglyceride (1-16:0, 2-18:1, 3-18:0) + H2O => H+ + stearate + diglyceride (1-16:0, 2-18:1) in the cytoplasm. TAG lipase (1-16:0, 2-18:1, 3-18:0), lipid particle, encoded by LDH1 [YBR204C] or TGL4 [YKR089C] or TGL3 [YMR313C] or TGL5 [YOR081C].
- oleoyl-CoA + diglyceride (1-16:0, 2-18:1) => CoA + triglyceride (1-16:0, 2-18:1, 3-18:1) in the cytoplasm. diacylglycerol acyltransferase (1-16:0, 2-18:1, 3-18:1), lipid particle, encoded by DGA1 [YOR245C].
- triglyceride (1-16:0, 2-18:1, 3-18:1) + H2O => H+ + oleate + diglyceride (1-16:0, 2-18:1) in the cytoplasm. TAG lipase (1-16:0, 2-18:1, 3-18:1), lipid particle, encoded by LDH1 [YBR204C] or TGL4 [YKR089C] or TGL3 [YMR313C] or TGL5 [YOR081C].
- diglyceride (1-16:0, 2-18:1) + H2O => H+ + oleate + 1-monoglyceride (16:0) in the cytoplasm. DAG lipase (1-16:0, 2-18:1), lipid particle, encoded by TGL3 [YMR313C].
- palmitoyl-CoA + diglyceride (1-16:1, 2-16:1) => CoA + triglyceride (1-16:1, 2-16:1, 3-16:0) in the cytoplasm. diacylglycerol acyltransferase (1-16:1, 2-16:1, 3-16:0), lipid particle, encoded by DGA1 [YOR245C].
- triglyceride (1-16:1, 2-16:1, 3-16:0) + H2O => H+ + palmitate + diglyceride (1-16:1, 2-16:1) in the cytoplasm. TAG lipase (1-16:1, 2-16:1, 3-16:0), lipid particle, encoded by LDH1 [YBR204C] or TGL4 [YKR089C] or TGL3 [YMR313C] or TGL5 [YOR081C].
- palmitoleoyl-CoA(4-) + diglyceride (1-16:1, 2-16:1) => CoA + triglyceride (1-16:1, 2-16:1, 3-16:1) in the cytoplasm. diacylglycerol acyltransferase (1-16:1, 2-16:1, 3-16:1), lipid particle, encoded by DGA1 [YOR245C].
- triglyceride (1-16:1, 2-16:1, 3-16:1) + H2O => H+ + palmitoleate + diglyceride (1-16:1, 2-16:1) in the cytoplasm. TAG lipase (1-16:1, 2-16:1, 3-16:1), lipid particle, encoded by LDH1 [YBR204C] or TGL4 [YKR089C] or TGL3 [YMR313C] or TGL5 [YOR081C].
- stearoyl-CoA + diglyceride (1-16:1, 2-16:1) => CoA + triglyceride (1-16:1, 2-16:1, 3-18:0) in the cytoplasm. diacylglycerol acyltransferase (1-16:1, 2-16:1, 3-18:0), lipid particle, encoded by DGA1 [YOR245C].
- triglyceride (1-16:1, 2-16:1, 3-18:0) + H2O => H+ + stearate + diglyceride (1-16:1, 2-16:1) in the cytoplasm. TAG lipase (1-16:1, 2-16:1, 3-18:0), lipid particle, encoded by LDH1 [YBR204C] or TGL4 [YKR089C] or TGL3 [YMR313C] or TGL5 [YOR081C].
- oleoyl-CoA + diglyceride (1-16:1, 2-16:1) => CoA + triglyceride (1-16:1, 2-16:1, 3-18:1) in the cytoplasm. diacylglycerol acyltransferase (1-16:1, 2-16:1, 3-18:1), lipid particle, encoded by DGA1 [YOR245C].
- triglyceride (1-16:1, 2-16:1, 3-18:1) + H2O => H+ + oleate + diglyceride (1-16:1, 2-16:1) in the cytoplasm. TAG lipase (1-16:1, 2-16:1, 3-18:1), lipid particle, encoded by LDH1 [YBR204C] or TGL4 [YKR089C] or TGL3 [YMR313C] or TGL5 [YOR081C].
- diglyceride (1-16:1, 2-16:1) + H2O => H+ + palmitoleate + 1-monoglyceride (16:1) in the cytoplasm. DAG lipase (1-16:1, 2-16:1), lipid particle, encoded by ATG15 [YCR068W] or TGL3 [YMR313C].
- palmitoyl-CoA + diglyceride (1-16:1, 2-18:1) => CoA + triglyceride (1-16:1, 2-18:1, 3-16:0) in the cytoplasm. diacylglycerol acyltransferase (1-16:1, 2-18:1, 3-16:0), lipid particle, encoded by DGA1 [YOR245C].
- triglyceride (1-16:1, 2-18:1, 3-16:0) + H2O => H+ + palmitate + diglyceride (1-16:1, 2-18:1) in the cytoplasm. TAG lipase (1-16:1, 2-18:1, 3-16:0), lipid particle, encoded by LDH1 [YBR204C] or TGL4 [YKR089C] or TGL3 [YMR313C] or TGL5 [YOR081C].
- palmitoleoyl-CoA(4-) + diglyceride (1-16:1, 2-18:1) => CoA + triglyceride (1-16:1, 2-18:1, 3-16:1) in the cytoplasm. diacylglycerol acyltransferase (1-16:1, 2-18:1, 3-16:1), lipid particle, encoded by DGA1 [YOR245C].
- triglyceride (1-16:1, 2-18:1, 3-16:1) + H2O => H+ + palmitoleate + diglyceride (1-16:1, 2-18:1) in the cytoplasm. TAG lipase (1-16:1, 2-18:1, 3-16:1), lipid particle, encoded by LDH1 [YBR204C] or TGL4 [YKR089C] or TGL3 [YMR313C] or TGL5 [YOR081C].
- stearoyl-CoA + diglyceride (1-16:1, 2-18:1) => CoA + triglyceride (1-16:1, 2-18:1, 3-18:0) in the cytoplasm. diacylglycerol acyltransferase (1-16:1, 2-18:1, 3-18:0), lipid particle, encoded by DGA1 [YOR245C].
- triglyceride (1-16:1, 2-18:1, 3-18:0) + H2O => H+ + stearate + diglyceride (1-16:1, 2-18:1) in the cytoplasm. TAG lipase (1-16:1, 2-18:1, 3-18:0), lipid particle, encoded by LDH1 [YBR204C] or TGL4 [YKR089C] or TGL3 [YMR313C] or TGL5 [YOR081C].
- oleoyl-CoA + diglyceride (1-16:1, 2-18:1) => CoA + triglyceride (1-16:1, 2-18:1, 3-18:1) in the cytoplasm. diacylglycerol acyltransferase (1-16:1, 2-18:1, 3-18:1), lipid particle, encoded by DGA1 [YOR245C].
- triglyceride (1-16:1, 2-18:1, 3-18:1) + H2O => H+ + oleate + diglyceride (1-16:1, 2-18:1) in the cytoplasm. TAG lipase (1-16:1, 2-18:1, 3-18:1), lipid particle, encoded by LDH1 [YBR204C] or TGL4 [YKR089C] or TGL3 [YMR313C] or TGL5 [YOR081C].
- diglyceride (1-16:1, 2-18:1) + H2O => H+ + oleate + 1-monoglyceride (16:1) in the cytoplasm. DAG lipase (1-16:1, 2-18:1), lipid particle, encoded by TGL3 [YMR313C].
- palmitoyl-CoA + diglyceride (1-18:0, 2-16:1) => CoA + triglyceride (1-18:0, 2-16:1, 3-16:0) in the cytoplasm. diacylglycerol acyltransferase (1-18:0, 2-16:1, 3-16:0), lipid particle, encoded by DGA1 [YOR245C].
- triglyceride (1-18:0, 2-16:1, 3-16:0) + H2O => H+ + palmitate + diglyceride (1-18:0, 2-16:1) in the cytoplasm. TAG lipase (1-18:0, 2-16:1, 3-16:0), lipid particle, encoded by LDH1 [YBR204C] or TGL4 [YKR089C] or TGL3 [YMR313C] or TGL5 [YOR081C].
- palmitoleoyl-CoA(4-) + diglyceride (1-18:0, 2-16:1) => CoA + triglyceride (1-18:0, 2-16:1, 3-16:1) in the cytoplasm. diacylglycerol acyltransferase (1-18:0, 2-16:1, 3-16:1), lipid particle, encoded by DGA1 [YOR245C].
- triglyceride (1-18:0, 2-16:1, 3-16:1) + H2O => H+ + palmitoleate + diglyceride (1-18:0, 2-16:1) in the cytoplasm. TAG lipase (1-18:0, 2-16:1, 3-16:1), lipid particle, encoded by LDH1 [YBR204C] or TGL4 [YKR089C] or TGL3 [YMR313C] or TGL5 [YOR081C].
- stearoyl-CoA + diglyceride (1-18:0, 2-16:1) => CoA + triglyceride (1-18:0, 2-16:1, 3-18:0) in the cytoplasm. diacylglycerol acyltransferase (1-18:0, 2-16:1, 3-18:0), lipid particle, encoded by DGA1 [YOR245C].
- triglyceride (1-18:0, 2-16:1, 3-18:0) + H2O => H+ + stearate + diglyceride (1-18:0, 2-16:1) in the cytoplasm. TAG lipase (1-18:0, 2-16:1, 3-18:0), lipid particle, encoded by LDH1 [YBR204C] or TGL4 [YKR089C] or TGL3 [YMR313C] or TGL5 [YOR081C].
- oleoyl-CoA + diglyceride (1-18:0, 2-16:1) => CoA + triglyceride (1-18:0, 2-16:1, 3-18:1) in the cytoplasm. diacylglycerol acyltransferase (1-18:0, 2-16:1, 3-18:1), lipid particle, encoded by DGA1 [YOR245C].
- triglyceride (1-18:0, 2-16:1, 3-18:1) + H2O => H+ + oleate + diglyceride (1-18:0, 2-16:1) in the cytoplasm. TAG lipase (1-18:0, 2-16:1, 3-18:1), lipid particle, encoded by LDH1 [YBR204C] or TGL4 [YKR089C] or TGL3 [YMR313C] or TGL5 [YOR081C].
- diglyceride (1-18:0, 2-16:1) + H2O => H+ + palmitoleate + 1-monoglyceride (18:0) in the cytoplasm. DAG lipase (1-18:0, 2-16:1), lipid particle, encoded by TGL3 [YMR313C].
- palmitoyl-CoA + diglyceride (1-18:0, 2-18:1) => CoA + triglyceride (1-18:0, 2-18:1, 3-16:0) in the cytoplasm. diacylglycerol acyltransferase (1-18:0, 2-18:1, 3-16:0), lipid particle, encoded by DGA1 [YOR245C].
- triglyceride (1-18:0, 2-18:1, 3-16:0) + H2O => H+ + palmitate + diglyceride (1-18:0, 2-18:1) in the cytoplasm. TAG lipase (1-18:0, 2-18:1, 3-16:0), lipid particle, encoded by LDH1 [YBR204C] or TGL4 [YKR089C] or TGL3 [YMR313C] or TGL5 [YOR081C].
- palmitoleoyl-CoA(4-) + diglyceride (1-18:0, 2-18:1) => CoA + triglyceride (1-18:0, 2-18:1, 3-16:1) in the cytoplasm. diacylglycerol acyltransferase (1-18:0, 2-18:1, 3-16:1), lipid particle, encoded by DGA1 [YOR245C].
- triglyceride (1-18:0, 2-18:1, 3-16:1) + H2O => H+ + palmitoleate + diglyceride (1-18:0, 2-18:1) in the cytoplasm. TAG lipase (1-18:0, 2-18:1, 3-16:1), lipid particle, encoded by LDH1 [YBR204C] or TGL4 [YKR089C] or TGL3 [YMR313C] or TGL5 [YOR081C].
- stearoyl-CoA + diglyceride (1-18:0, 2-18:1) => CoA + triglyceride (1-18:0, 2-18:1, 3-18:0) in the cytoplasm. diacylglycerol acyltransferase (1-18:0, 2-18:1, 3-18:0), lipid particle, encoded by DGA1 [YOR245C].
- triglyceride (1-18:0, 2-18:1, 3-18:0) + H2O => H+ + stearate + diglyceride (1-18:0, 2-18:1) in the cytoplasm. TAG lipase (1-18:0, 2-18:1, 3-18:0), lipid particle, encoded by LDH1 [YBR204C] or TGL4 [YKR089C] or TGL3 [YMR313C] or TGL5 [YOR081C].
- oleoyl-CoA + diglyceride (1-18:0, 2-18:1) => CoA + triglyceride (1-18:0, 2-18:1, 3-18:1) in the cytoplasm. diacylglycerol acyltransferase (1-18:0, 2-18:1, 3-18:1), lipid particle, encoded by DGA1 [YOR245C].
- triglyceride (1-18:0, 2-18:1, 3-18:1) + H2O => H+ + oleate + diglyceride (1-18:0, 2-18:1) in the cytoplasm. TAG lipase (1-18:0, 2-18:1, 3-18:1), lipid particle, encoded by LDH1 [YBR204C] or TGL4 [YKR089C] or TGL3 [YMR313C] or TGL5 [YOR081C].
- diglyceride (1-18:0, 2-18:1) + H2O => H+ + oleate + 1-monoglyceride (18:0) in the cytoplasm. DAG lipase (1-18:0, 2-18:1), lipid particle, encoded by TGL3 [YMR313C].
- palmitoyl-CoA + diglyceride (1-18:1, 2-16:1) => CoA + triglyceride (1-18:1, 2-16:1, 3-16:0) in the cytoplasm. diacylglycerol acyltransferase (1-18:1, 2-16:1, 3-16:0), lipid particle, encoded by DGA1 [YOR245C].
- triglyceride (1-18:1, 2-16:1, 3-16:0) + H2O => H+ + palmitate + diglyceride (1-18:1, 2-16:1) in the cytoplasm. TAG lipase (1-18:1, 2-16:1, 3-16:0), lipid particle, encoded by LDH1 [YBR204C] or TGL4 [YKR089C] or TGL3 [YMR313C] or TGL5 [YOR081C].
- palmitoleoyl-CoA(4-) + diglyceride (1-18:1, 2-16:1) => CoA + triglyceride (1-18:1, 2-16:1, 3-16:1) in the cytoplasm. diacylglycerol acyltransferase (1-18:1, 2-16:1, 3-16:1), lipid particle, encoded by DGA1 [YOR245C].
- triglyceride (1-18:1, 2-16:1, 3-16:1) + H2O => H+ + palmitoleate + diglyceride (1-18:1, 2-16:1) in the cytoplasm. TAG lipase (1-18:1, 2-16:1, 3-16:1), lipid particle, encoded by LDH1 [YBR204C] or TGL4 [YKR089C] or TGL3 [YMR313C] or TGL5 [YOR081C].
- stearoyl-CoA + diglyceride (1-18:1, 2-16:1) => CoA + triglyceride (1-18:1, 2-16:1, 3-18:0) in the cytoplasm. diacylglycerol acyltransferase (1-18:1, 2-16:1, 3-18:0), lipid particle, encoded by DGA1 [YOR245C].
- triglyceride (1-18:1, 2-16:1, 3-18:0) + H2O => H+ + stearate + diglyceride (1-18:1, 2-16:1) in the cytoplasm. TAG lipase (1-18:1, 2-16:1, 3-18:0), lipid particle, encoded by LDH1 [YBR204C] or TGL4 [YKR089C] or TGL3 [YMR313C] or TGL5 [YOR081C].
- oleoyl-CoA + diglyceride (1-18:1, 2-16:1) => CoA + triglyceride (1-18:1, 2-16:1, 3-18:1) in the cytoplasm. diacylglycerol acyltransferase (1-18:1, 2-16:1, 3-18:1), lipid particle, encoded by DGA1 [YOR245C].
- triglyceride (1-18:1, 2-16:1, 3-18:1) + H2O => H+ + oleate + diglyceride (1-18:1, 2-16:1) in the cytoplasm. TAG lipase (1-18:1, 2-16:1, 3-18:1), lipid particle, encoded by LDH1 [YBR204C] or TGL4 [YKR089C] or TGL3 [YMR313C] or TGL5 [YOR081C].
- diglyceride (1-18:1, 2-16:1) + H2O => H+ + palmitoleate + 1-monoglyceride (18:1) in the cytoplasm. DAG lipase (1-18:1, 2-16:1), lipid particle, encoded by TGL3 [YMR313C].
- palmitoyl-CoA + diglyceride (1-18:1, 2-18:1) => CoA + triglyceride (1-18:1, 2-18:1, 3-16:0) in the cytoplasm. diacylglycerol acyltransferase (1-18:1, 2-18:1, 3-16:0), lipid particle, encoded by DGA1 [YOR245C].
- triglyceride (1-18:1, 2-18:1, 3-16:0) + H2O => H+ + palmitate + diglyceride (1-18:1, 2-18:1) in the cytoplasm. TAG lipase (1-18:1, 2-18:1, 3-16:0), lipid particle, encoded by LDH1 [YBR204C] or TGL4 [YKR089C] or TGL3 [YMR313C] or TGL5 [YOR081C].
- palmitoleoyl-CoA(4-) + diglyceride (1-18:1, 2-18:1) => CoA + triglyceride (1-18:1, 2-18:1, 3-16:1) in the cytoplasm. diacylglycerol acyltransferase (1-18:1, 2-18:1, 3-16:1), lipid particle, encoded by DGA1 [YOR245C].
- triglyceride (1-18:1, 2-18:1, 3-16:1) + H2O => H+ + palmitoleate + diglyceride (1-18:1, 2-18:1) in the cytoplasm. TAG lipase (1-18:1, 2-18:1, 3-16:1), lipid particle, encoded by LDH1 [YBR204C] or TGL4 [YKR089C] or TGL3 [YMR313C] or TGL5 [YOR081C].
- stearoyl-CoA + diglyceride (1-18:1, 2-18:1) => CoA + triglyceride (1-18:1, 2-18:1, 3-18:0) in the cytoplasm. diacylglycerol acyltransferase (1-18:1, 2-18:1, 3-18:0), lipid particle, encoded by DGA1 [YOR245C].
- triglyceride (1-18:1, 2-18:1, 3-18:0) + H2O => H+ + stearate + diglyceride (1-18:1, 2-18:1) in the cytoplasm. TAG lipase (1-18:1, 2-18:1, 3-18:0), lipid particle, encoded by LDH1 [YBR204C] or TGL4 [YKR089C] or TGL3 [YMR313C] or TGL5 [YOR081C].
- oleoyl-CoA + diglyceride (1-18:1, 2-18:1) => CoA + triglyceride (1-18:1, 2-18:1, 3-18:1) in the cytoplasm. diacylglycerol acyltransferase (1-18:1, 2-18:1, 3-18:1), lipid particle, encoded by DGA1 [YOR245C].
- triglyceride (1-18:1, 2-18:1, 3-18:1) + H2O => H+ + oleate + diglyceride (1-18:1, 2-18:1) in the cytoplasm. TAG lipase (1-18:1, 2-18:1, 3-18:1), lipid particle, encoded by LDH1 [YBR204C] or TGL4 [YKR089C] or TGL3 [YMR313C] or TGL5 [YOR081C].
- diglyceride (1-18:1, 2-18:1) + H2O => H+ + oleate + 1-monoglyceride (18:1) in the cytoplasm. DAG lipase (1-18:1, 2-18:1), lipid particle, encoded by TGL3 [YMR313C].
- H2O + 1,2-diacylglycerol 3-diphosphate (1-16:0, 2-16:1) => phosphatidate (1-16:0, 2-16:1) + phosphate + 2 H+ in the cytoplasm. DGPP phosphatase (1-16:0, 2-16:1), vacuolar membrane, encoded by DPP1 [YDR284C]. model.S(1658,1898) curated (PR #222)
- phosphatidate (1-16:0, 2-16:1) + H+ + ATP <=> ADP + 1,2-diacylglycerol 3-diphosphate (1-16:0, 2-16:1) in the cytoplasm. PA kinase (1-16:0, 2-16:1), vacuolar membrane, no gene assigned. model.S(1658,2942) curated (PR #222)
- H2O + 1,2-diacylglycerol 3-diphosphate (1-16:1, 2-16:1) => phosphate + phosphatidate (1-16:1, 2-16:1) + 2 H+ in the cytoplasm. DGPP phosphatase (1-16:1, 2-16:1), vacuolar membrane, encoded by DPP1 [YDR284C]. model.S(1658,1899) curated (PR #222)
- phosphatidate (1-16:1, 2-16:1) + H+ + ATP <=> ADP + 1,2-diacylglycerol 3-diphosphate (1-16:1, 2-16:1) in the cytoplasm. PA kinase (1-16:1, 2-16:1), vacuolar membrane, no gene assigned. model.S(1658,2943) curated (PR #222)
- H2O + 1,2-diacylglycerol 3-diphosphate (1-18:0, 2-16:1) => phosphate + phosphatidate (1-18:0, 2-16:1) + 2 H+ in the cytoplasm. DGPP phosphatase (1-18:0, 2-16:1), vacuolar membrane, encoded by DPP1 [YDR284C]. model.S(1658,1900) curated (PR #222)
- phosphatidate (1-18:0, 2-16:1) + H+ + ATP <=> ADP + 1,2-diacylglycerol 3-diphosphate (1-18:0, 2-16:1) in the cytoplasm. PA kinase (1-18:0, 2-16:1), vacuolar membrane, no gene assigned. model.S(1658,2944) curated (PR #222)
- H2O + 1,2-diacylglycerol 3-diphosphate (1-18:1, 2-16:1) => phosphate + phosphatidate (1-18:1, 2-16:1) + 2 H+ in the cytoplasm. DGPP phosphatase (1-18:1, 2-16:1), vacuolar membrane, encoded by DPP1 [YDR284C]. model.S(1658,1901) curated (PR #222)
- phosphatidate (1-18:1, 2-16:1) + H+ + ATP <=> ADP + 1,2-diacylglycerol 3-diphosphate (1-18:1, 2-16:1) in the cytoplasm. PA kinase (1-18:1, 2-16:1), vacuolar membrane, no gene assigned. model.S(1658,2945) curated (PR #222)
- H2O + 1,2-diacylglycerol 3-diphosphate (1-16:0, 2-18:1) => phosphate + phosphatidate (1-16:0, 2-18:1) + 2 H+ in the cytoplasm. DGPP phosphatase (1-16:0, 2-18:1), vacuolar membrane, encoded by DPP1 [YDR284C]. model.S(1658,1902) curated (PR #222)
- phosphatidate (1-16:0, 2-18:1) + H+ + ATP <=> ADP + 1,2-diacylglycerol 3-diphosphate (1-16:0, 2-18:1) in the cytoplasm. PA kinase (1-16:0, 2-18:1), vacuolar membrane, no gene assigned. model.S(1658,2946) curated (PR #222)
- H2O + 1,2-diacylglycerol 3-diphosphate (1-16:1, 2-18:1) => phosphate + phosphatidate (1-16:1, 2-18:1) + 2 H+ in the cytoplasm. DGPP phosphatase (1-16:1, 2-18:1), vacuolar membrane, encoded by DPP1 [YDR284C]. model.S(1658,1903) curated (PR #222)
- phosphatidate (1-16:1, 2-18:1) + H+ + ATP <=> ADP + 1,2-diacylglycerol 3-diphosphate (1-16:1, 2-18:1) in the cytoplasm. PA kinase (1-16:1, 2-18:1), vacuolar membrane, no gene assigned. model.S(1658,2947) curated (PR #222)
- H2O + 1,2-diacylglycerol 3-diphosphate (1-18:0, 2-18:1) => phosphate + phosphatidate (1-18:0, 2-18:1) + 2 H+ in the cytoplasm. DGPP phosphatase (1-18:0, 2-18:1), vacuolar membrane, encoded by DPP1 [YDR284C]. model.S(1658,1904) curated (PR #222)
- phosphatidate (1-18:0, 2-18:1) + H+ + ATP <=> ADP + 1,2-diacylglycerol 3-diphosphate (1-18:0, 2-18:1) in the cytoplasm. PA kinase (1-18:0, 2-18:1), vacuolar membrane, no gene assigned. model.S(1658,2948) curated (PR #222)
- H2O + 1,2-diacylglycerol 3-diphosphate (1-18:1, 2-18:1) => phosphate + phosphatidate (1-18:1, 2-18:1) + 2 H+ in the cytoplasm. DGPP phosphatase (1-18:1, 2-18:1), vacuolar membrane, encoded by DPP1 [YDR284C]. model.S(1658,1905) curated (PR #222)
- phosphatidate (1-18:1, 2-18:1) + H+ + ATP <=> ADP + 1,2-diacylglycerol 3-diphosphate (1-18:1, 2-18:1) in the cytoplasm. PA kinase (1-18:1, 2-18:1), vacuolar membrane, no gene assigned. model.S(1658,2949) curated (PR #222)
- H2O + 1,2-diacylglycerol 3-diphosphate (1-16:0, 2-16:1) => phosphatidate (1-16:0, 2-16:1) + phosphate + 2 H+ in the cytoplasm. DGPP phosphatase (1-16:0, 2-16:1), Golgi membrane, encoded by LPP1 [YDR503C]. model.S(1640,1906) curated (PR #222)
- phosphatidate (1-16:0, 2-16:1) + H+ + ATP <=> ADP + 1,2-diacylglycerol 3-diphosphate (1-16:0, 2-16:1) in the cytoplasm. PA kinase (1-16:0, 2-16:1), Golgi membrane, no gene assigned. model.S(1640,2934) curated (PR #222)
- H2O + 1,2-diacylglycerol 3-diphosphate (1-16:1, 2-16:1) => phosphate + phosphatidate (1-16:1, 2-16:1) + 2 H+ in the cytoplasm. DGPP phosphatase (1-16:1, 2-16:1), Golgi membrane, encoded by LPP1 [YDR503C]. model.S(1640,1907) curated (PR #222)
- phosphatidate (1-16:1, 2-16:1) + H+ + ATP <=> ADP + 1,2-diacylglycerol 3-diphosphate (1-16:1, 2-16:1) in the cytoplasm. PA kinase (1-16:1, 2-16:1), Golgi membrane, no gene assigned. model.S(1640,2935) curated (PR #222)
- H2O + 1,2-diacylglycerol 3-diphosphate (1-18:0, 2-16:1) => phosphate + phosphatidate (1-18:0, 2-16:1) + 2 H+ in the cytoplasm. DGPP phosphatase (1-18:0, 2-16:1), Golgi membrane, encoded by LPP1 [YDR503C]. model.S(1640,1908) curated (PR #222)
- phosphatidate (1-18:0, 2-16:1) + H+ + ATP <=> ADP + 1,2-diacylglycerol 3-diphosphate (1-18:0, 2-16:1) in the cytoplasm. PA kinase (1-18:0, 2-16:1), Golgi membrane, no gene assigned. model.S(1640,2936) curated (PR #222)
- H2O + 1,2-diacylglycerol 3-diphosphate (1-18:1, 2-16:1) => phosphate + phosphatidate (1-18:1, 2-16:1) + 2 H+ in the cytoplasm. DGPP phosphatase (1-18:1, 2-16:1), Golgi membrane, encoded by LPP1 [YDR503C]. model.S(1640,1909) curated (PR #222)
- phosphatidate (1-18:1, 2-16:1) + H+ + ATP <=> ADP + 1,2-diacylglycerol 3-diphosphate (1-18:1, 2-16:1) in the cytoplasm. PA kinase (1-18:1, 2-16:1), Golgi membrane, no gene assigned. model.S(1640,2937) curated (PR #222)
- H2O + 1,2-diacylglycerol 3-diphosphate (1-16:0, 2-18:1) => phosphate + phosphatidate (1-16:0, 2-18:1) + 2 H+ in the cytoplasm. DGPP phosphatase (1-16:0, 2-18:1), Golgi membrane, encoded by LPP1 [YDR503C]. model.S(1640,1910) curated (PR #222)
- phosphatidate (1-16:0, 2-18:1) + H+ + ATP <=> ADP + 1,2-diacylglycerol 3-diphosphate (1-16:0, 2-18:1) in the cytoplasm. PA kinase (1-16:0, 2-18:1), Golgi membrane, no gene assigned. model.S(1640,2938) curated (PR #222)
- H2O + 1,2-diacylglycerol 3-diphosphate (1-16:1, 2-18:1) => phosphate + phosphatidate (1-16:1, 2-18:1) + 2 H+ in the cytoplasm. DGPP phosphatase (1-16:1, 2-18:1), Golgi membrane, encoded by LPP1 [YDR503C]. model.S(1640,1911) curated (PR #222)
- phosphatidate (1-16:1, 2-18:1) + H+ + ATP <=> ADP + 1,2-diacylglycerol 3-diphosphate (1-16:1, 2-18:1) in the cytoplasm. PA kinase (1-16:1, 2-18:1), Golgi membrane, no gene assigned. model.S(1640,2939) curated (PR #222)
- H2O + 1,2-diacylglycerol 3-diphosphate (1-18:0, 2-18:1) => phosphate + phosphatidate (1-18:0, 2-18:1) + 2 H+ in the cytoplasm. DGPP phosphatase (1-18:0, 2-18:1), Golgi membrane, encoded by LPP1 [YDR503C]. model.S(1640,1912) curated (PR #222)
- phosphatidate (1-18:0, 2-18:1) + H+ + ATP <=> ADP + 1,2-diacylglycerol 3-diphosphate (1-18:0, 2-18:1) in the cytoplasm. PA kinase (1-18:0, 2-18:1), Golgi membrane, no gene assigned. model.S(1640,2940) curated (PR #222)
- H2O + 1,2-diacylglycerol 3-diphosphate (1-18:1, 2-18:1) => phosphate + phosphatidate (1-18:1, 2-18:1) + 2 H+ in the cytoplasm. DGPP phosphatase (1-18:1, 2-18:1), Golgi membrane, encoded by LPP1 [YDR503C]. model.S(1640,1913) curated (PR #222)
- phosphatidate (1-18:1, 2-18:1) + H+ + ATP <=> ADP + 1,2-diacylglycerol 3-diphosphate (1-18:1, 2-18:1) in the cytoplasm. PA kinase (1-18:1, 2-18:1), Golgi membrane, no gene assigned. model.S(1640,2941) curated (PR #222)